Pathway: Fatty acid metabolism - Thiothrix lacustris
KEGG pathway tlc01212
Organism: Thiothrix lacustris (Prokaryotes > Bacteria > other Gammaproteobacteria > Thiothrix)
The steps and any description are KEGG's general ones. This genome's genes are matched to them by orthology.
Class: Pathway map

[Fatty acid biosynthesis, elongation (module M00083, complete in this genome)]
(1) Acetyl-[acyl-carrier protein] + Malonyl-[acyl-carrier protein] => Acetoacetyl-[acp]. Acetyl-[acyl-carrier protein] + Malonyl-[acyl-carrier protein] <=> Acetoacetyl-[acp] + CO2 + Acyl-carrier protein (R04355, EC 2.3.1.179). Catalysed by 3-oxoacyl-[acyl-carrier-protein] synthase II: fabF (RCF98_17510).
(2) Acetoacetyl-[acp] => (3R)-3-Hydroxybutanoyl-[acyl-carrier protein]. (3R)-3-Hydroxybutanoyl-[acyl-carrier protein] + NADP+ <=> Acetoacetyl-[acp] + NADPH + H+ (R04533, EC 1.1.1.100). Catalysed by 3-oxoacyl-[acyl-carrier protein] reductase: RCF98_06270, fabG (RCF98_17520).
(3) (3R)-3-Hydroxybutanoyl-[acyl-carrier protein] => But-2-enoyl-[acyl-carrier protein]. (3R)-3-Hydroxybutanoyl-[acyl-carrier protein] <=> But-2-enoyl-[acyl-carrier protein] + H2O (R04428, EC 4.2.1.59). Catalysed by 3-hydroxyacyl-[acyl-carrier protein] dehydratase / trans-2-decenoyl-[acyl-carrier protein] isomerase: fabA (RCF98_08640); 3-hydroxyacyl-[acyl-carrier-protein] dehydratase: fabZ (RCF98_14060).
(4) But-2-enoyl-[acyl-carrier protein] => Butyryl-[acp]. Butyryl-[acp] + NAD+ <=> But-2-enoyl-[acyl-carrier protein] + NADH + H+ (R04429, EC 1.3.1.9). Catalysed by enoyl-[acyl-carrier protein] reductase I: RCF98_06075. Alternatively: Butyryl-[acp] + NADP+ <=> But-2-enoyl-[acyl-carrier protein] + NADPH + H+ (R04430, EC 1.3.1.10). Catalysed by enoyl-[acyl-carrier protein] reductase I: RCF98_06075.
(5) Butyryl-[acp] + Malonyl-[acyl-carrier protein] => 3-Oxohexanoyl-[acp]. Butyryl-[acp] + Malonyl-[acyl-carrier protein] <=> 3-Oxohexanoyl-[acp] + CO2 + Acyl-carrier protein (R04952, EC 2.3.1.179). Catalysed by 3-oxoacyl-[acyl-carrier-protein] synthase II: fabF.
(6) 3-Oxohexanoyl-[acp] => (3R)-3-Hydroxyhexanoyl-[acyl-carrier protein]. (3R)-3-Hydroxyhexanoyl-[acyl-carrier protein] + NADP+ <=> 3-Oxohexanoyl-[acp] + NADPH + H+ (R04953, EC 1.1.1.100). Catalysed by 3-oxoacyl-[acyl-carrier protein] reductase: RCF98_06270, fabG.
(7) (3R)-3-Hydroxyhexanoyl-[acyl-carrier protein] => trans-Hex-2-enoyl-[acp]. (3R)-3-Hydroxyhexanoyl-[acyl-carrier protein] <=> trans-Hex-2-enoyl-[acp] + H2O (R04954, EC 4.2.1.59). Catalysed by 3-hydroxyacyl-[acyl-carrier protein] dehydratase / trans-2-decenoyl-[acyl-carrier protein] isomerase: fabA; 3-hydroxyacyl-[acyl-carrier-protein] dehydratase: fabZ.
(8) trans-Hex-2-enoyl-[acp] => Hexanoyl-[acp]. Hexanoyl-[acp] + NAD+ <=> trans-Hex-2-enoyl-[acp] + NADH + H+ (R04955, EC 1.3.1.9). Catalysed by enoyl-[acyl-carrier protein] reductase I: RCF98_06075. Alternatively: Hexanoyl-[acp] + NADP+ <=> trans-Hex-2-enoyl-[acp] + NADPH + H+ (R04956, EC 1.3.1.10). Catalysed by enoyl-[acyl-carrier protein] reductase I: RCF98_06075.
(9) Hexanoyl-[acp] + Malonyl-[acyl-carrier protein] => 3-Oxooctanoyl-[acp]. Hexanoyl-[acp] + Malonyl-[acyl-carrier protein] <=> 3-Oxooctanoyl-[acp] + CO2 + Acyl-carrier protein (R04957, EC 2.3.1.179). Catalysed by 3-oxoacyl-[acyl-carrier-protein] synthase II: fabF.
(10) 3-Oxooctanoyl-[acp] => (3R)-3-Hydroxyoctanoyl-[acyl-carrier protein]. (3R)-3-Hydroxyoctanoyl-[acyl-carrier protein] + NADP+ <=> 3-Oxooctanoyl-[acp] + NADPH + H+ (R04536, EC 1.1.1.100). Catalysed by 3-oxoacyl-[acyl-carrier protein] reductase: RCF98_06270, fabG.
(11) (3R)-3-Hydroxyoctanoyl-[acyl-carrier protein] => trans-Oct-2-enoyl-[acp]. (3R)-3-Hydroxyoctanoyl-[acyl-carrier protein] <=> trans-Oct-2-enoyl-[acp] + H2O (R04537, EC 4.2.1.59). Catalysed by 3-hydroxyacyl-[acyl-carrier protein] dehydratase / trans-2-decenoyl-[acyl-carrier protein] isomerase: fabA; 3-hydroxyacyl-[acyl-carrier-protein] dehydratase: fabZ.
(12) trans-Oct-2-enoyl-[acp] => Octanoyl-[acp]. Octanoyl-[acp] + NAD+ <=> trans-Oct-2-enoyl-[acp] + NADH + H+ (R04958, EC 1.3.1.9). Catalysed by enoyl-[acyl-carrier protein] reductase I: RCF98_06075. Alternatively: Octanoyl-[acp] + NADP+ <=> trans-Oct-2-enoyl-[acp] + NADPH + H+ (R04959, EC 1.3.1.10). Catalysed by enoyl-[acyl-carrier protein] reductase I: RCF98_06075.
(13) Octanoyl-[acp] + Malonyl-[acyl-carrier protein] => 3-Oxodecanoyl-[acp]. Octanoyl-[acp] + Malonyl-[acyl-carrier protein] <=> 3-Oxodecanoyl-[acp] + CO2 + Acyl-carrier protein (R04960, EC 2.3.1.179). Catalysed by 3-oxoacyl-[acyl-carrier-protein] synthase II: fabF.
(14) 3-Oxodecanoyl-[acp] => (3R)-3-Hydroxydecanoyl-[acyl-carrier protein]. (3R)-3-Hydroxydecanoyl-[acyl-carrier protein] + NADP+ <=> 3-Oxodecanoyl-[acp] + NADPH (R04534, EC 1.1.1.100). Catalysed by 3-oxoacyl-[acyl-carrier protein] reductase: RCF98_06270, fabG.
(15) (3R)-3-Hydroxydecanoyl-[acyl-carrier protein] => trans-Dec-2-enoyl-[acp]. (3R)-3-Hydroxydecanoyl-[acyl-carrier protein] <=> trans-Dec-2-enoyl-[acp] + H2O (R04535, EC 4.2.1.59). Catalysed by 3-hydroxyacyl-[acyl-carrier protein] dehydratase / trans-2-decenoyl-[acyl-carrier protein] isomerase: fabA; 3-hydroxyacyl-[acyl-carrier-protein] dehydratase: fabZ.
(16) trans-Dec-2-enoyl-[acp] => Decanoyl-[acp]. Decanoyl-[acp] + NAD+ <=> trans-Dec-2-enoyl-[acp] + NADH + H+ (R04961, EC 1.3.1.9). Catalysed by enoyl-[acyl-carrier protein] reductase I: RCF98_06075. Alternatively: Decanoyl-[acp] + NADP+ <=> trans-Dec-2-enoyl-[acp] + NADPH + H+ (R04962, EC 1.3.1.10). Catalysed by enoyl-[acyl-carrier protein] reductase I: RCF98_06075.
(17) Decanoyl-[acp] + Malonyl-[acyl-carrier protein] => 3-Oxododecanoyl-[acp]. Decanoyl-[acp] + Malonyl-[acyl-carrier protein] <=> 3-Oxododecanoyl-[acp] + CO2 + Acyl-carrier protein (R04963, EC 2.3.1.179). Catalysed by 3-oxoacyl-[acyl-carrier-protein] synthase II: fabF.
(18) 3-Oxododecanoyl-[acp] => (3R)-3-Hydroxydodecanoyl-[acyl-carrier protein]. (3R)-3-Hydroxydodecanoyl-[acyl-carrier protein] + NADP+ <=> 3-Oxododecanoyl-[acp] + NADPH + H+ (R04964, EC 1.1.1.100). Catalysed by 3-oxoacyl-[acyl-carrier protein] reductase: RCF98_06270, fabG.
(19) (3R)-3-Hydroxydodecanoyl-[acyl-carrier protein] => trans-Dodec-2-enoyl-[acp]. (3R)-3-Hydroxydodecanoyl-[acyl-carrier protein] <=> trans-Dodec-2-enoyl-[acp] + H2O (R04965, EC 4.2.1.59). Catalysed by 3-hydroxyacyl-[acyl-carrier protein] dehydratase / trans-2-decenoyl-[acyl-carrier protein] isomerase: fabA; 3-hydroxyacyl-[acyl-carrier-protein] dehydratase: fabZ.
(20) trans-Dodec-2-enoyl-[acp] => Dodecanoyl-[acyl-carrier protein]. Dodecanoyl-[acyl-carrier protein] + NAD+ <=> trans-Dodec-2-enoyl-[acp] + NADH + H+ (R04724, EC 1.3.1.9). Catalysed by enoyl-[acyl-carrier protein] reductase I: RCF98_06075. Alternatively: Dodecanoyl-[acyl-carrier protein] + NADP+ <=> trans-Dodec-2-enoyl-[acp] + NADPH + H+ (R04725, EC 1.3.1.10). Catalysed by enoyl-[acyl-carrier protein] reductase I: RCF98_06075.
(21) Dodecanoyl-[acyl-carrier protein] + Malonyl-[acyl-carrier protein] => 3-Oxotetradecanoyl-[acp]. Dodecanoyl-[acyl-carrier protein] + Malonyl-[acyl-carrier protein] <=> 3-Oxotetradecanoyl-[acp] + CO2 + Acyl-carrier protein (R04726, EC 2.3.1.179). Catalysed by 3-oxoacyl-[acyl-carrier-protein] synthase II: fabF.
(22) 3-Oxotetradecanoyl-[acp] => (3R)-3-Hydroxytetradecanoyl-[acyl-carrier protein]. (3R)-3-Hydroxytetradecanoyl-[acyl-carrier protein] + NADP+ <=> 3-Oxotetradecanoyl-[acp] + NADPH + H+ (R04566, EC 1.1.1.100). Catalysed by 3-oxoacyl-[acyl-carrier protein] reductase: RCF98_06270, fabG.
(23) (3R)-3-Hydroxytetradecanoyl-[acyl-carrier protein] => trans-Tetradec-2-enoyl-[acp]. (3R)-3-Hydroxytetradecanoyl-[acyl-carrier protein] <=> trans-Tetradec-2-enoyl-[acp] + H2O (R04568, EC 4.2.1.59). Catalysed by 3-hydroxyacyl-[acyl-carrier protein] dehydratase / trans-2-decenoyl-[acyl-carrier protein] isomerase: fabA; 3-hydroxyacyl-[acyl-carrier-protein] dehydratase: fabZ.
(24) trans-Tetradec-2-enoyl-[acp] => Tetradecanoyl-[acp]. Tetradecanoyl-[acp] + NAD+ <=> trans-Tetradec-2-enoyl-[acp] + NADH + H+ (R04966, EC 1.3.1.9). Catalysed by enoyl-[acyl-carrier protein] reductase I: RCF98_06075. Alternatively: Tetradecanoyl-[acp] + NADP+ <=> trans-Tetradec-2-enoyl-[acp] + NADPH + H+ (R04967, EC 1.3.1.10). Catalysed by enoyl-[acyl-carrier protein] reductase I: RCF98_06075.
(25) Tetradecanoyl-[acp] + Malonyl-[acyl-carrier protein] => 3-Oxohexadecanoyl-[acp]. Tetradecanoyl-[acp] + Malonyl-[acyl-carrier protein] <=> 3-Oxohexadecanoyl-[acp] + CO2 + Acyl-carrier protein (R04968, EC 2.3.1.179). Catalysed by 3-oxoacyl-[acyl-carrier-protein] synthase II: fabF.
(26) 3-Oxohexadecanoyl-[acp] => (3R)-3-Hydroxypalmitoyl-[acyl-carrier protein]. (3R)-3-Hydroxypalmitoyl-[acyl-carrier protein] + NADP+ <=> 3-Oxohexadecanoyl-[acp] + NADPH + H+ (R04543, EC 1.1.1.100). Catalysed by 3-oxoacyl-[acyl-carrier protein] reductase: RCF98_06270, fabG.
(27) (3R)-3-Hydroxypalmitoyl-[acyl-carrier protein] => trans-Hexadec-2-enoyl-[acp]. (3R)-3-Hydroxypalmitoyl-[acyl-carrier protein] <=> trans-Hexadec-2-enoyl-[acp] + H2O (R04544, EC 4.2.1.59). Catalysed by 3-hydroxyacyl-[acyl-carrier protein] dehydratase / trans-2-decenoyl-[acyl-carrier protein] isomerase: fabA; 3-hydroxyacyl-[acyl-carrier-protein] dehydratase: fabZ.
(28) trans-Hexadec-2-enoyl-[acp] => Hexadecanoyl-[acp]. Hexadecanoyl-[acp] + NAD+ <=> trans-Hexadec-2-enoyl-[acp] + NADH + H+ (R04969, EC 1.3.1.9). Catalysed by enoyl-[acyl-carrier protein] reductase I: RCF98_06075. Alternatively: Hexadecanoyl-[acp] + NADP+ <=> trans-Hexadec-2-enoyl-[acp] + NADPH + H+ (R04970, EC 1.3.1.10). Catalysed by enoyl-[acyl-carrier protein] reductase I: RCF98_06075.

[beta-Oxidation (module M00087, complete in this genome)]
(1) Palmitoyl-CoA => trans-Hexadec-2-enoyl-CoA. Palmitoyl-CoA + FAD <=> trans-Hexadec-2-enoyl-CoA + FADH2 (R01279, EC 1.3.99.-). Catalysed by acyl-CoA dehydrogenase: RCF98_03480.
(2) trans-Hexadec-2-enoyl-CoA <=> (S)-3-Hydroxyhexadecanoyl-CoA. (S)-3-Hydroxyhexadecanoyl-CoA <=> trans-Hexadec-2-enoyl-CoA + H2O (R04738, EC 4.2.1.17). Catalysed by 3-hydroxyacyl-CoA dehydrogenase / enoyl-CoA hydratase / 3-hydroxybutyryl-CoA epimerase / enoyl-CoA isomerase: fadB (RCF98_05380).
(3) (S)-3-Hydroxyhexadecanoyl-CoA <=> 3-Oxopalmitoyl-CoA. (S)-3-Hydroxyhexadecanoyl-CoA + NAD+ <=> 3-Oxopalmitoyl-CoA + NADH + H+ (R04737, EC 1.1.1.35). Catalysed by 3-hydroxyacyl-CoA dehydrogenase / enoyl-CoA hydratase / 3-hydroxybutyryl-CoA epimerase / enoyl-CoA isomerase: fadB; 3-hydroxyacyl-CoA dehydrogenase: RCF98_06325.
(4) 3-Oxopalmitoyl-CoA <=> Tetradecanoyl-CoA + Acetyl-CoA. Tetradecanoyl-CoA + Acetyl-CoA <=> CoA + 3-Oxopalmitoyl-CoA (R03991, EC 2.3.1.16). Catalysed by acetyl-CoA acyltransferase: RCF98_06320.
(5) Tetradecanoyl-CoA => trans-Tetradec-2-enoyl-CoA. Tetradecanoyl-CoA + FAD <=> trans-Tetradec-2-enoyl-CoA + FADH2 (R03990, EC 1.3.99.-). Catalysed by acyl-CoA dehydrogenase: RCF98_03480.
(6) trans-Tetradec-2-enoyl-CoA <=> (S)-3-Hydroxytetradecanoyl-CoA. (S)-3-Hydroxytetradecanoyl-CoA <=> trans-Tetradec-2-enoyl-CoA + H2O (R04740, EC 4.2.1.17). Catalysed by 3-hydroxyacyl-CoA dehydrogenase / enoyl-CoA hydratase / 3-hydroxybutyryl-CoA epimerase / enoyl-CoA isomerase: fadB.
(7) (S)-3-Hydroxytetradecanoyl-CoA <=> 3-Oxotetradecanoyl-CoA. (S)-3-Hydroxytetradecanoyl-CoA + NAD+ <=> 3-Oxotetradecanoyl-CoA + NADH (R04739, EC 1.1.1.35). Catalysed by 3-hydroxyacyl-CoA dehydrogenase / enoyl-CoA hydratase / 3-hydroxybutyryl-CoA epimerase / enoyl-CoA isomerase: fadB; 3-hydroxyacyl-CoA dehydrogenase: RCF98_06325.
(8) 3-Oxotetradecanoyl-CoA <=> Lauroyl-CoA + Acetyl-CoA. Lauroyl-CoA + Acetyl-CoA <=> CoA + 3-Oxotetradecanoyl-CoA (R03858, EC 2.3.1.16). Catalysed by acetyl-CoA acyltransferase: RCF98_06320.
(9) Lauroyl-CoA => 2-trans-Dodecenoyl-CoA. Lauroyl-CoA + FAD <=> 2-trans-Dodecenoyl-CoA + FADH2 (R03857, EC 1.3.99.-). Catalysed by acyl-CoA dehydrogenase: RCF98_03480.
(10) 2-trans-Dodecenoyl-CoA <=> (S)-3-Hydroxydodecanoyl-CoA. (S)-3-Hydroxydodecanoyl-CoA <=> 2-trans-Dodecenoyl-CoA + H2O (R04170, EC 4.2.1.17). Catalysed by 3-hydroxyacyl-CoA dehydrogenase / enoyl-CoA hydratase / 3-hydroxybutyryl-CoA epimerase / enoyl-CoA isomerase: fadB.
(11) (S)-3-Hydroxydodecanoyl-CoA <=> 3-Oxododecanoyl-CoA. (S)-3-Hydroxydodecanoyl-CoA + NAD+ <=> 3-Oxododecanoyl-CoA + NADH + H+ (R04741, EC 1.1.1.35). Catalysed by 3-hydroxyacyl-CoA dehydrogenase / enoyl-CoA hydratase / 3-hydroxybutyryl-CoA epimerase / enoyl-CoA isomerase: fadB; 3-hydroxyacyl-CoA dehydrogenase: RCF98_06325.
(12) 3-Oxododecanoyl-CoA <=> Decanoyl-CoA + Acetyl-CoA. Decanoyl-CoA + Acetyl-CoA <=> CoA + 3-Oxododecanoyl-CoA (R04742, EC 2.3.1.16). Catalysed by acetyl-CoA acyltransferase: RCF98_06320.
(13) Decanoyl-CoA => trans-Dec-2-enoyl-CoA. Decanoyl-CoA + FAD <=> trans-Dec-2-enoyl-CoA + FADH2 (R04754, EC 1.3.99.-). Catalysed by acyl-CoA dehydrogenase: RCF98_03480.
(14) trans-Dec-2-enoyl-CoA <=> (S)-Hydroxydecanoyl-CoA. (S)-Hydroxydecanoyl-CoA <=> trans-Dec-2-enoyl-CoA + H2O (R04744, EC 4.2.1.17). Catalysed by 3-hydroxyacyl-CoA dehydrogenase / enoyl-CoA hydratase / 3-hydroxybutyryl-CoA epimerase / enoyl-CoA isomerase: fadB.
(15) (S)-Hydroxydecanoyl-CoA <=> 3-Oxodecanoyl-CoA. (S)-Hydroxydecanoyl-CoA + NAD+ <=> 3-Oxodecanoyl-CoA + NADH + H+ (R04743, EC 1.1.1.35). Catalysed by 3-hydroxyacyl-CoA dehydrogenase: RCF98_06325.
(16) 3-Oxodecanoyl-CoA <=> Octanoyl-CoA + Acetyl-CoA. Octanoyl-CoA + Acetyl-CoA <=> CoA + 3-Oxodecanoyl-CoA (R03778, EC 2.3.1.16). Catalysed by acetyl-CoA acyltransferase: RCF98_06320.
(17) Octanoyl-CoA => trans-Oct-2-enoyl-CoA. Octanoyl-CoA + FAD <=> trans-Oct-2-enoyl-CoA + FADH2 (R03777, EC 1.3.99.-). Catalysed by acyl-CoA dehydrogenase: RCF98_03480.
(18) trans-Oct-2-enoyl-CoA <=> (S)-3-Hydroxyoctanoyl-CoA. (S)-3-Hydroxyoctanoyl-CoA <=> trans-Oct-2-enoyl-CoA + H2O (R04746, EC 4.2.1.17). Catalysed by 3-hydroxyacyl-CoA dehydrogenase / enoyl-CoA hydratase / 3-hydroxybutyryl-CoA epimerase / enoyl-CoA isomerase: fadB.
(19) (S)-3-Hydroxyoctanoyl-CoA <=> 3-Oxooctanoyl-CoA. (S)-3-Hydroxyoctanoyl-CoA + NAD+ <=> 3-Oxooctanoyl-CoA + NADH + H+ (R04745, EC 1.1.1.35). Catalysed by 3-hydroxyacyl-CoA dehydrogenase / enoyl-CoA hydratase / 3-hydroxybutyryl-CoA epimerase / enoyl-CoA isomerase: fadB; 3-hydroxyacyl-CoA dehydrogenase: RCF98_06325.
(20) 3-Oxooctanoyl-CoA <=> Hexanoyl-CoA + Acetyl-CoA. Hexanoyl-CoA + Acetyl-CoA <=> CoA + 3-Oxooctanoyl-CoA (R04747, EC 2.3.1.16). Catalysed by acetyl-CoA acyltransferase: RCF98_06320.
(21) Hexanoyl-CoA => trans-Hex-2-enoyl-CoA. Hexanoyl-CoA + FAD <=> trans-Hex-2-enoyl-CoA + FADH2 (R04751, EC 1.3.99.-). Catalysed by acyl-CoA dehydrogenase: RCF98_03480.
(22) trans-Hex-2-enoyl-CoA <=> (S)-Hydroxyhexanoyl-CoA. (S)-Hydroxyhexanoyl-CoA <=> trans-Hex-2-enoyl-CoA + H2O (R04749, EC 4.2.1.17). Catalysed by 3-hydroxyacyl-CoA dehydrogenase / enoyl-CoA hydratase / 3-hydroxybutyryl-CoA epimerase / enoyl-CoA isomerase: fadB.
(23) (S)-Hydroxyhexanoyl-CoA <=> 3-Oxohexanoyl-CoA. (S)-Hydroxyhexanoyl-CoA + NAD+ <=> 3-Oxohexanoyl-CoA + NADH + H+ (R04748, EC 1.1.1.35). Catalysed by 3-hydroxyacyl-CoA dehydrogenase / enoyl-CoA hydratase / 3-hydroxybutyryl-CoA epimerase / enoyl-CoA isomerase: fadB; 3-hydroxyacyl-CoA dehydrogenase: RCF98_06325.
(24) 3-Oxohexanoyl-CoA <=> Butanoyl-CoA + Acetyl-CoA. Acetyl-CoA + Butanoyl-CoA <=> CoA + 3-Oxohexanoyl-CoA (R01177, EC 2.3.1.16, 2.3.1.9). Catalysed by acetyl-CoA C-acetyltransferase: RCF98_04630, bktB (RCF98_05385); acetyl-CoA acyltransferase: RCF98_06320.
(25) Butanoyl-CoA <=> Crotonoyl-CoA. Butanoyl-CoA + FAD <=> FADH2 + Crotonoyl-CoA (R01175, EC 1.3.99.-). Catalysed by acyl-CoA dehydrogenase: RCF98_03480.
(26) Crotonoyl-CoA <=> (S)-3-Hydroxybutanoyl-CoA. (S)-3-Hydroxybutanoyl-CoA <=> Crotonoyl-CoA + H2O (R03026, EC 4.2.1.17). Catalysed by 3-hydroxyacyl-CoA dehydrogenase / enoyl-CoA hydratase / 3-hydroxybutyryl-CoA epimerase / enoyl-CoA isomerase: fadB.
(27) (S)-3-Hydroxybutanoyl-CoA <=> Acetoacetyl-CoA. (S)-3-Hydroxybutanoyl-CoA + NAD+ <=> Acetoacetyl-CoA + NADH + H+ (R01975, EC 1.1.1.35). Catalysed by 3-hydroxyacyl-CoA dehydrogenase / enoyl-CoA hydratase / 3-hydroxybutyryl-CoA epimerase / enoyl-CoA isomerase: fadB; 3-hydroxyacyl-CoA dehydrogenase: RCF98_06325.
(28) Acetoacetyl-CoA <=> Acetyl-CoA. 2 Acetyl-CoA <=> CoA + Acetoacetyl-CoA (R00238, EC 2.3.1.16, 2.3.1.9). Catalysed by acetyl-CoA C-acetyltransferase: RCF98_04630, bktB; acetyl-CoA acyltransferase: RCF98_06320.

[Fatty acid biosynthesis, initiation (module M00082, complete in this genome)]
(1) Acetyl-CoA => Malonyl-CoA. ATP + Acetyl-CoA + HCO3- <=> ADP + Orthophosphate + Malonyl-CoA (R00742, EC 6.4.1.2). Catalysed by acetyl-CoA carboxylase, biotin carboxylase subunit: accC (RCF98_00750); acetyl-CoA carboxylase carboxyl transferase subunit alpha: RCF98_02445; acetyl-CoA carboxylase carboxyl transferase subunit beta: accD (RCF98_04885); acetyl-CoA carboxylase biotin carboxyl carrier protein: accB (RCF98_00745).
(2) Malonyl-CoA => Malonyl-[acyl-carrier protein]. Malonyl-CoA + Acyl-carrier protein <=> CoA + Malonyl-[acyl-carrier protein] (R01626, EC 2.3.1.39). Catalysed by [acyl-carrier-protein] S-malonyltransferase: fabD (RCF98_17525).
(3) From the substrate of step 1: Acetyl-CoA => Acetyl-[acyl-carrier protein]. Reaction R01624. No gene is listed for this step.
(4) Acetyl-[acyl-carrier protein] + Malonyl-[acyl-carrier protein] => Acetoacetyl-[acp]. Reaction R04355 (fabF), as in step 1 of module M00083.
Alternative to steps 3-4: Acetyl-CoA + Malonyl-[acyl-carrier protein] => Acetoacetyl-[acp]. Acetyl-CoA + Malonyl-[acyl-carrier protein] <=> Acetoacetyl-[acp] + CoA + CO2 (R10707, EC 2.3.1.180). Catalysed by 3-oxoacyl-[acyl-carrier-protein] synthase III: RCF98_00970.

[Further reactions]
Hexadecanoic acid => Palmitoyl-CoA. ATP + Hexadecanoic acid + CoA <=> AMP + Palmitoyl-CoA + Diphosphate (R01280, EC 6.2.1.3). Catalysed by long-chain-fatty-acid---CoA ligase: RCF98_06330.
Hexadecanoyl-[acp] => 3-Oxostearoyl-[acp]. Hexadecanoyl-[acp] + Malonyl-[acyl-carrier protein] <=> 3-Oxostearoyl-[acp] + Acyl-carrier protein + CO2 (R07762, EC 2.3.1.179). Catalysed by 3-oxoacyl-[acyl-carrier-protein] synthase II: fabF.
3-Oxostearoyl-[acp] => (3R)-3-Hydroxyoctadecanoyl-[acyl-carrier protein]. 3-Oxostearoyl-[acp] + NADPH + H+ <=> (3R)-3-Hydroxyoctadecanoyl-[acyl-carrier protein] + NADP+ (R07763, EC 1.1.1.100). Catalysed by 3-oxoacyl-[acyl-carrier protein] reductase: RCF98_06270, fabG.
(3R)-3-Hydroxyoctadecanoyl-[acyl-carrier protein] => (2E)-Octadecenoyl-[acp]. (3R)-3-Hydroxyoctadecanoyl-[acyl-carrier protein] <=> (2E)-Octadecenoyl-[acp] + H2O (R07764, EC 2.3.1.-, 4.2.1.-). Catalysed by 3-hydroxyacyl-[acyl-carrier-protein] dehydratase: fabZ.
(2E)-Octadecenoyl-[acp] => Octadecanoyl-[acyl-carrier protein]. (2E)-Octadecenoyl-[acp] + NADH + H+ <=> Octadecanoyl-[acyl-carrier protein] + NAD+ (R07765, EC 1.3.1.9). Catalysed by enoyl-[acyl-carrier protein] reductase I: RCF98_06075.
Links Stearoyl-CoA and Oleoyl-CoA. Stearoyl-CoA + 2 Ferrocytochrome b5 + Oxygen + 2 H+ <=> Oleoyl-CoA + 2 Ferricytochrome b5 + 2 H2O (R02222, EC 1.14.19.1). Catalysed by stearoyl-CoA desaturase (Delta-9 desaturase): RCF98_03905.

[Modules complete in this genome]
beta-Oxidation, acyl-CoA synthesis (M00086)
Fatty acid biosynthesis, initiation (M00082)
Fatty acid biosynthesis, elongation (M00083)
beta-Oxidation (M00087)
